AGORA2 Escherichia coli KTE5: Tyrosine metabolism
Organism: Escherichia coli KTE5
9 reactions and 22 genes.

- 3,4-Dihydroxymandelaldehyde + proton + Nicotinamide adenine dinucleotide - reduced <-> 3,4-Dihydroxyphenylethyleneglycol + Nicotinamide adenine dinucleotide in the cytosol. 3, 4-Dihydroxyphenylethyleneglycol:NAD+ Oxidoreductase (EC 1.1.1.1), encoded by WP_001058819.1 or WCE_RS17465 or WCE_RS19640 or WP_000737376.1 or WCE_RS01995 or WCE_RS22395 or WP_000234743.1 or WCE_RS04405 or WCE_RS05865 or WP_000645197.1 or WP_000135341.1 or WCE_RS24105.
- L-Arogenate + Nicotinamide adenine dinucleotide <-> Carbon dioxide + Nicotinamide adenine dinucleotide - reduced + L-tyrosine in the cytosol. Arogenate dehydrogenase (NAD+) (EC 1.3.1.43), encoded by 1169326.3.2802_10_23.peg.
- S-Adenosyl-L-methionine + Nicotinamide adenine dinucleotide phosphate - reduced + L-tyrosine <-> 5-Deoxyadenosine + proton + Iminoglycine + L-methionine + Nicotinamide adenine dinucleotide phosphate + p-Cresol in the cytosol. 2-iminoacetate synthase, encoded by 1169326.3.4425.peg.
- 2-Oxoglutarate + L-tyrosine <-> 3-(4-hydroxyphenyl)pyruvate + L-glutamate in the cytosol. Tyrosine Transaminase (EC 2.6.1.1, 2.6.1.5, 2.6.1.57, 2.6.1.9), encoded by 1169326.3.2148_20.peg or 1169326.3.4504_16.peg or 1169326.3.4927_21.peg or 1169326.3.723_21.peg.
- 3-(4-hydroxyphenyl)pyruvate + O2 -> Carbon dioxide + homogentisate in the cytosol. 4-Hydroxyphenylpyruvate:Oxygen Oxidoreductase (EC 1.13.11.27), encoded by WCE_RS02260 or WCE_RS02260.
- 2 3-(4-hydroxyphenyl)pyruvate + O2 -> 2 4-hydroxyphenylacetate + 2 Carbon dioxide in the cytosol. 4-Hydroxyphenylpyruvate:oxygen oxidoreductase (decarboxylating), encoded by WP_000815373.1.
- Maleylpyruvate <-> 3-Fumarylpyruvate in the cytosol. 3-Maleylpyruvate cis-trans-isomerase, encoded by WP_000861334.1.
- Nicotinamide adenine dinucleotide + Prephenate -> 3-(4-hydroxyphenyl)pyruvate + Carbon dioxide + Nicotinamide adenine dinucleotide - reduced in the cytosol. prephenate dehydrogenase (EC 1.3.1.12), encoded by 1169326.3.2802_10_23.peg.
- Nicotinamide adenine dinucleotide phosphate + Prephenate -> 3-(4-hydroxyphenyl)pyruvate + Carbon dioxide + Nicotinamide adenine dinucleotide phosphate - reduced in the cytosol. PrephenateNADP+ oxidoreductase(decarboxylating) (EC 1.3.1.13), encoded by WCE_RS11530.